A KEGG organism pathway
Organism: Opitutus terrae (Prokaryotes > Bacteria > Verrucomicrobiota > Opitutus) (part 2 of 2)
Projected from a reference pathway through KEGG orthologs, so not all of it need apply to this organism.

Further reactions:
* Nitrite <=> Ammonia. Ammonia + 2 H2O + 6 Ferricytochrome c <=> Nitrite + 6 Ferrocytochrome c + 6 H+ (R05712, EC 1.7.2.2). Catalysed by nitrite reductase (cytochrome c-552): Nitrite reductase (cytochrome (Oter_4608); cytochrome c nitrite reductase small subunit: Oter_4607.
* Thiosulfate <=> Tetrathionate. 2 Thiosulfate + Decylubiquinone <=> Tetrathionate + Decylubiquinol (R07177, EC 1.8.5.2). Catalysed by thiosulfate dehydrogenase (quinone) large subunit: Oter_3512.
* (Z)-But-2-ene-1,2,3-tricarboxylate <=> (2S,3R)-3-Hydroxybutane-1,2,3-tricarboxylate. (2S,3R)-3-Hydroxybutane-1,2,3-tricarboxylate <=> (Z)-But-2-ene-1,2,3-tricarboxylate + H2O (R04425, EC 4.2.1.99). Catalysed by aconitate hydratase A / 2-methylisocitrate dehydratase: Oter_2685.
* Acetaldehyde <=> Acetate. Acetaldehyde + NAD+ + H2O <=> Acetate + NADH + H+ (R00710, EC 1.2.1.3). Catalysed by aldehyde dehydrogenase (NAD+): Oter_1695.
* Glycolate <=> Glyoxylate. Glycolate + NADP+ <=> Glyoxylate + NADPH + H+ (R00465, EC 1.1.1.79). Catalysed by glyoxylate/succinic semialdehyde reductase: Oter_1928.
* Glycolate <=> Glyoxylate. Glycolate + Oxygen <=> Glyoxylate + Hydrogen peroxide (R00475, EC 1.1.3.15). Catalysed by glycolate dehydrogenase FAD-linked subunit: Oter_3919.
* Glycolate <=> Glyoxylate. Glycolate + Acceptor <=> Glyoxylate + Reduced acceptor (R00476, EC 1.1.99.14). Catalysed by glycolate dehydrogenase FAD-linked subunit: Oter_3919.
* Pyruvate <=> Phosphoenolpyruvate. ATP + Pyruvate <=> ADP + Phosphoenolpyruvate (R00200, EC 2.7.1.40). Catalysed by pyruvate kinase: Oter_1561.
* 3-Phosphonopyruvate <=> Phosphonoacetaldehyde. 3-Phosphonopyruvate <=> Phosphonoacetaldehyde + CO2 (R04053, EC 4.1.1.82). Catalysed by phosphonopyruvate decarboxylase: Oter_2977.
* Pyruvate <=> Acetyl-CoA. Pyruvate + CoA + NAD+ <=> Acetyl-CoA + CO2 + NADH + H+ (R00209, EC 1.2.1.104). Catalysed by pyruvate dehydrogenase E1 component subunit alpha: Oter_2847; pyruvate dehydrogenase E1 component subunit beta: Oter_2846; dihydrolipoyl dehydrogenase: Oter_2712, Oter_4192; pyruvate dehydrogenase E2 component (dihydrolipoyllysine-residue acetyltransferase): Oter_2845.
* Succinate semialdehyde <=> Succinate. Succinate semialdehyde + NAD+ + H2O <=> Succinate + NADH + H+ (R00713, EC 1.2.1.16). Catalysed by succinate-semialdehyde dehydrogenase / glutarate-semialdehyde dehydrogenase: Oter_4244.
* Succinate semialdehyde <=> Succinate. Succinate semialdehyde + NADP+ + H2O <=> Succinate + NADPH + H+ (R00714, EC 1.2.1.16, 1.2.1.79). Catalysed by succinate-semialdehyde dehydrogenase / glutarate-semialdehyde dehydrogenase: Oter_4244.
* Oxaloacetate <=> Phosphoenolpyruvate. GTP + Oxaloacetate <=> GDP + Phosphoenolpyruvate + CO2 (R00431, EC 4.1.1.32). Catalysed by phosphoenolpyruvate carboxykinase (GTP): Oter_0718.
* Oxaloacetate <=> Phosphoenolpyruvate. ITP + Oxaloacetate <=> IDP + Phosphoenolpyruvate + CO2 (R00726, EC 4.1.1.32). Catalysed by phosphoenolpyruvate carboxykinase (GTP): Oter_0718.
* L-Glutamate <=> L-Glutamine. 2 L-Glutamate + NADP+ <=> L-Glutamine + 2-Oxoglutarate + NADPH + H+ (R00114, EC 1.4.1.13). Catalysed by glutamate synthase (NADPH) large chain: Oter_0894; glutamate synthase (NADPH) small chain: Oter_0895.
* L-Glutamate <=> 2-Oxoglutarate. L-Glutamate + NAD+ + H2O <=> 2-Oxoglutarate + Ammonia + NADH + H+ (R00243, EC 1.4.1.3). Catalysed by glutamate dehydrogenase (NAD(P)+): Oter_3619.
* 2-Oxoglutarate <=> Succinyl-CoA. 2-Oxoglutarate + CoA + NAD+ <=> Succinyl-CoA + CO2 + NADH + H+ (R08549, EC 1.2.1.105). Catalysed by 2-oxoglutarate dehydrogenase E1 component: Oter_4190; dihydrolipoyl dehydrogenase: Oter_2712, Oter_4192; 2-oxoglutarate dehydrogenase E2 component (dihydrolipoamide succinyltransferase): Oter_4191.
* L-Glutamate <=> L-Glutamyl-tRNA(Glu). tRNA(Glu) + L-Glutamate + ATP <=> L-Glutamyl-tRNA(Glu) + Diphosphate + AMP (R05578, EC 6.1.1.17). Catalysed by glutamyl-tRNA synthetase: Oter_2388.
* L-Glutamyl-tRNA(Glu) <=> (S)-4-Amino-5-oxopentanoate. L-Glutamyl-tRNA(Glu) + NADPH + H+ <=> (S)-4-Amino-5-oxopentanoate + tRNA(Glu) + NADP+ (R04109, EC 1.2.1.70). Catalysed by glutamyl-tRNA reductase: Oter_2088.
* (S)-4-Amino-5-oxopentanoate <=> 5-Aminolevulinate. 5-Aminolevulinate <=> (S)-4-Amino-5-oxopentanoate (R02272, EC 5.4.3.8). Catalysed by glutamate-1-semialdehyde 2,1-aminomutase: Oter_3547.
* 5-Aminolevulinate <=> Porphobilinogen. 2 5-Aminolevulinate <=> Porphobilinogen + 2 H2O (R00036, EC 4.2.1.24). Catalysed by porphobilinogen synthase: Oter_2487.
* Porphobilinogen <=> Hydroxymethylbilane. 4 Porphobilinogen + H2O <=> Hydroxymethylbilane + 4 Ammonia (R00084, EC 2.5.1.61). Catalysed by hydroxymethylbilane synthase: Oter_3477.
* Hydroxymethylbilane <=> Uroporphyrinogen III. Hydroxymethylbilane <=> Uroporphyrinogen III + H2O (R03165, EC 4.2.1.75). Catalysed by uroporphyrinogen-III synthase: Oter_3476.
* Uroporphyrinogen III <=> Precorrin 2. 2 S-Adenosyl-L-methionine + Uroporphyrinogen III <=> 2 S-Adenosyl-L-homocysteine + Precorrin 2 (R03194, EC 2.1.1.107). Catalysed by uroporphyrin-III C-methyltransferase: Oter_2433.
* 3-Phospho-D-glycerate <=> 3-Phosphonooxypyruvate. 3-Phospho-D-glycerate + NAD+ <=> 3-Phosphonooxypyruvate + NADH + H+ (R01513, EC 1.1.1.95). Catalysed by D-3-phosphoglycerate dehydrogenase / 2-oxoglutarate reductase: Oter_3521, Oter_4261.
* D-Fructose 6-phosphate <=> D-Fructose 1,6-bisphosphate. Diphosphate + D-Fructose 6-phosphate <=> Orthophosphate + D-Fructose 1,6-bisphosphate (R00764, EC 2.7.1.90). Catalysed by diphosphate-dependent phosphofructokinase: Oter_0150; ATP-dependent phosphofructokinase / diphosphate-dependent phosphofructokinase: Oter_1401.
* D-Ribose 5-phosphate <=> 5-Phospho-alpha-D-ribose 1-diphosphate. ATP + D-Ribose 5-phosphate <=> AMP + 5-Phospho-alpha-D-ribose 1-diphosphate (R01049, EC 2.7.6.1). Catalysed by ribose-phosphate pyrophosphokinase: Oter_1256, Oter_2337.
* Glutaconyl-1-CoA <=> Crotonoyl-CoA. Glutaconyl-1-CoA <=> Crotonoyl-CoA + CO2 (R03028, EC 1.3.8.6, 7.2.4.5). Catalysed by carboxybiotin decarboxylase: Oter_3311, Oter_3314; glutaconyl-CoA/methylmalonyl-CoA decarboxylase subunit gamma: Oter_3309; glutaconyl-CoA/methylmalonyl-CoA decarboxylase subunit delta: Oter_3313.
* L-Serine <=> O-Acetyl-L-serine. L-Serine + Acetyl-CoA <=> O-Acetyl-L-serine + CoA (R00586, EC 2.3.1.30). Catalysed by serine O-acetyltransferase: Oter_2427.
* Hydrogen sulfide + O-Acetyl-L-serine <=> Acetate + L-Cysteine. O-Acetyl-L-serine + Hydrogen sulfide <=> L-Cysteine + Acetate (R00897, EC 2.5.1.47). Catalysed by cysteine synthase: Oter_2067, Oter_4407.
* L-Serine <=> 5,10-Methylenetetrahydromethanopterin. L-Serine + 5,6,7,8-Tetrahydromethanopterin <=> 5,10-Methylenetetrahydromethanopterin + Glycine + H2O (R09099, EC 2.1.2.1). Catalysed by glycine hydroxymethyltransferase: Oter_4027.
* 2-Phospho-D-glycerate <=> 3-Phospho-D-glycerate (R01518, EC 5.4.2.11, 5.4.2.12). Catalysed by 2,3-bisphosphoglycerate-dependent phosphoglycerate mutase: Oter_0564; 2,3-bisphosphoglycerate-independent phosphoglycerate mutase: Oter_2472.
* alpha-D-Glucose 6-phosphate <=> beta-D-Fructose 6-phosphate (R02740, EC 5.3.1.9). Catalysed by glucose-6-phosphate isomerase: Oter_3018.
* Formate <=> CO2. Formate + NAD+ <=> H+ + CO2 + NADH (R00519, EC 1.17.1.9). Catalysed by formate dehydrogenase iron-sulfur subunit: Oter_1739.
* 2,3-Dihydroxytoluene <=> 2-Hydroxy-6-keto-2,4-heptadienoate. 2,3-Dihydroxytoluene + Oxygen <=> 2-Hydroxy-6-keto-2,4-heptadienoate (R04089, EC 1.13.11.2). Catalysed by catechol 2,3-dioxygenase: Oter_2282.
* D-Gluconic acid <=> 6-Phospho-D-gluconate. ATP + D-Gluconic acid <=> ADP + 6-Phospho-D-gluconate (R01737, EC 2.7.1.12). Catalysed by gluconokinase: Oter_0830.
* D-Gluconic acid <=> 2-Keto-D-gluconic acid. D-Gluconic acid + FAD <=> 2-Keto-D-gluconic acid + FADH2 (R01741, EC 1.1.99.3). Catalysed by gluconate 2-dehydrogenase gamma chain: Oter_2178.
* 2-Dehydro-3-deoxy-D-gluconate <=> (4S)-4,6-Dihydroxy-2,5-dioxohexanoate. 2-Dehydro-3-deoxy-D-gluconate + NAD+ <=> (4S)-4,6-Dihydroxy-2,5-dioxohexanoate + NADH + H+ (R01542, EC 1.1.1.127). Catalysed by 2-dehydro-3-deoxy-D-gluconate 5-dehydrogenase: Oter_4264.
* L-Aspartate 4-semialdehyde <=> (2S,4S)-4-Hydroxy-2,3,4,5-tetrahydrodipicolinate. L-Aspartate 4-semialdehyde + Pyruvate <=> (2S,4S)-4-Hydroxy-2,3,4,5-tetrahydrodipicolinate + H2O (R10147, EC 4.3.3.7). Catalysed by 4-hydroxy-tetrahydrodipicolinate synthase: Oter_3191.
* Xanthine <=> Urate. Xanthine + NAD+ + H2O <=> Urate + NADH + H+ (R02103, EC 1.17.1.4). Catalysed by xanthine dehydrogenase YagR molybdenum-binding subunit: Oter_2521; xanthine dehydrogenase YagS FAD-binding subunit: Oter_2522; xanthine dehydrogenase YagT iron-sulfur-binding subunit: Oter_2520.
* Urea <=> HCO3- + Ammonia. Urea + 2 H2O <=> HCO3- + 2 Ammonia (R13420, EC 3.5.1.5). Catalysed by urease subunit alpha: Oter_4222; urease subunit beta: Oter_4223; urease subunit gamma: Oter_4224.
* Ammonia <=> L-Glutamine. ATP + L-Glutamate + Ammonia <=> ADP + Orthophosphate + L-Glutamine (R00253, EC 6.3.1.2). Catalysed by glutamine synthetase: Oter_4568.
* 3'-Phosphoadenylyl sulfate <=> Adenylyl sulfate. 3'-Phosphoadenylyl sulfate + H2O <=> Adenylyl sulfate + Orthophosphate (R00508, EC 3.1.3.7). Catalysed by bifunctional oligoribonuclease and PAP phosphatase NrnA: Oter_2816.
* O-Succinyl-L-homoserine + Hydrogen sulfide <=> L-Homocysteine + Succinate (R01288, EC 2.5.1.48). Catalysed by cystathionine gamma-synthase: Oter_1496, Oter_2878.
* Methanethiol <=> Dimethyl sulfide. S-Adenosyl-L-methionine + Methanethiol <=> S-Adenosyl-L-homocysteine + Dimethyl sulfide (R11546, EC 2.1.1.334). Catalysed by methanethiol S-methyltransferase: Oter_4173.
* Thiosulfate <=> Sulfite. Thiosulfate + Cyanide ion <=> Sulfite + Thiocyanate (R01931, EC 2.8.1.1). Catalysed by thiosulfate/3-mercaptopyruvate sulfurtransferase: Oter_1977.
* Thiosulfate <=> Hydrogen sulfide. Thiosulfate + Menaquinol <=> Sulfite + Hydrogen sulfide + Menaquinone (R10149, EC 1.8.5.5). Catalysed by thiosulfate reductase / polysulfide reductase chain A: Oter_1466.
* Parapyruvate <=> Pyruvate. Parapyruvate <=> 2 Pyruvate (R00008, EC 4.1.3.17). Catalysed by 4-hydroxy-4-methyl-2-oxoglutarate aldolase: Oter_3025.
* D-Glucose 1-phosphate <=> UDP-glucose. UTP + D-Glucose 1-phosphate <=> Diphosphate + UDP-glucose (R00289, EC 2.7.7.9). Catalysed by UTP--glucose-1-phosphate uridylyltransferase: Oter_1565.
* UDP-glucose <=> UDP-glucuronate. UDP-glucose + H2O + 2 NAD+ <=> UDP-glucuronate + 2 NADH + 2 H+ (R00286, EC 1.1.1.22). Catalysed by UDPglucose 6-dehydrogenase: Oter_2734.
* 4-Carboxy-4-hydroxy-2-oxoadipate <=> Pyruvate + Oxaloacetate. 4-Carboxy-4-hydroxy-2-oxoadipate <=> Oxaloacetate + Pyruvate (R00350, EC 4.1.3.17). Catalysed by 4-hydroxy-4-methyl-2-oxoglutarate aldolase: Oter_3025.
* O-Phospho-L-serine <=> L-Serine. O-Phospho-L-serine + H2O <=> L-Serine + Orthophosphate (R00582, EC 3.1.3.3). Catalysed by phosphoserine / homoserine phosphotransferase: Oter_3725.
* Ethanol <=> Acetaldehyde. Ethanol + NADP+ <=> Acetaldehyde + NADPH + H+ (R00746, EC 1.1.1.2). Catalysed by alcohol dehydrogenase (NADP+): Oter_2121.
* D-Fructose <=> D-Fructose 1-phosphate. ATP + D-Fructose <=> ADP + D-Fructose 1-phosphate (R00866, EC 2.7.1.3). Catalysed by ketohexokinase: Oter_3326.
* D-Fructose 1-phosphate <=> Glycerone phosphate. D-Fructose 1-phosphate <=> Glycerone phosphate + D-Glyceraldehyde (R02568, EC 4.1.2.13). Catalysed by fructose-bisphosphate aldolase, class II: Oter_2995.
* alpha-D-Glucose <=> beta-D-Glucose (R01602, EC 5.1.3.3). Catalysed by aldose 1-epimerase: Oter_1386.
* beta-D-Glucose <=> D-Glucono-1,5-lactone. beta-D-Glucose + NAD+ <=> D-Glucono-1,5-lactone + NADH + H+ (R01520, EC 1.1.1.47). Catalysed by glucose 1-dehydrogenase: Oter_3349.
* D-Glucono-1,5-lactone <=> D-Gluconic acid. D-Glucono-1,5-lactone + H2O <=> D-Gluconic acid (R01519, EC 3.1.1.17). Catalysed by gluconolactonase: Oter_3295, Oter_4181.
* beta-D-Glucose <=> D-Glucono-1,5-lactone. beta-D-Glucose + NADP+ <=> D-Glucono-1,5-lactone + NADPH + H+ (R01521, EC 1.1.1.47). Catalysed by glucose 1-dehydrogenase: Oter_3349.
* beta-D-Glucose <=> beta-D-Glucose 6-phosphate. ATP + beta-D-Glucose <=> ADP + beta-D-Glucose 6-phosphate (R01600, EC 2.7.1.2). Catalysed by glucokinase: Oter_2895.
* beta-D-Glucose <=> beta-D-Glucose 6-phosphate. Polyphosphate + beta-D-Glucose <=> Polyphosphate + beta-D-Glucose 6-phosphate (R02187, EC 2.7.1.63). Catalysed by polyphosphate glucokinase: Oter_0069.
* alpha-D-Glucose <=> alpha-D-Glucose 6-phosphate. ATP + alpha-D-Glucose <=> ADP + alpha-D-Glucose 6-phosphate (R01786, EC 2.7.1.2). Catalysed by glucokinase: Oter_2895.
* alpha-D-Glucose <=> alpha-D-Glucose 6-phosphate. Polyphosphate + alpha-D-Glucose <=> Polyphosphate + alpha-D-Glucose 6-phosphate (R02189, EC 2.7.1.63). Catalysed by polyphosphate glucokinase: Oter_0069.
* D-Glucose 1-phosphate <=> alpha-D-Glucose 6-phosphate (R00959, EC 5.4.2.2). Catalysed by phosphoglucomutase: Oter_3746.
* Butanoyl-CoA <=> Crotonoyl-CoA. Butanoyl-CoA + NAD+ <=> Crotonoyl-CoA + NADH + H+ (R01171, EC 1.3.1.44). Catalysed by enoyl-[acyl-carrier protein] reductase / trans-2-enoyl-CoA reductase (NAD+): Oter_3891.
* Benzoyl phosphate <=> Benzoate. Benzoyl phosphate + H2O <=> Benzoate + Orthophosphate (R01421, EC 3.6.1.7). Catalysed by acylphosphatase: Oter_3852.
* D-Glucuronate <=> D-Fructuronate (R01482, EC 5.3.1.12). Catalysed by glucuronate isomerase: Oter_4293.
* Pyridoxine <=> Pyridoxal. Pyridoxine + NADP+ <=> Pyridoxal + NADPH + H+ (R01708, EC 1.1.1.65). Catalysed by pyridoxine 4-dehydrogenase: Oter_2191.
* Pyridoxamine <=> Pyridoxal. Pyridoxamine + H2O + Oxygen <=> Pyridoxal + Ammonia + Hydrogen peroxide (R01710, EC 1.4.3.5). Catalysed by pyridoxamine 5'-phosphate oxidase: Oter_0848, Oter_0885.
* Pyridoxine <=> Pyridoxal. Pyridoxine + Oxygen <=> Pyridoxal + Hydrogen peroxide (R01711, EC 1.4.3.5). Catalysed by pyridoxamine 5'-phosphate oxidase: Oter_0848, Oter_0885.
* L-Homoserine <=> O-Phospho-L-homoserine. ATP + L-Homoserine <=> ADP + O-Phospho-L-homoserine (R01771, EC 2.7.1.39). Catalysed by homoserine kinase: Oter_2720; phosphoserine / homoserine phosphotransferase: Oter_3725.
* O-Phospho-L-homoserine <=> L-Threonine. O-Phospho-L-homoserine + H2O <=> L-Threonine + Orthophosphate (R01466, EC 4.2.3.1). Catalysed by threonine synthase: Oter_3518.
* L-Threonine <=> Glycine. L-Threonine <=> Glycine + Acetaldehyde (R00751, EC 4.1.2.48). Catalysed by threonine aldolase: Oter_4021.
* L-Homoserine <=> L-Aspartate 4-semialdehyde. L-Homoserine + NAD+ <=> L-Aspartate 4-semialdehyde + NADH + H+ (R01773, EC 1.1.1.3). Catalysed by homoserine dehydrogenase: Oter_2235.
* L-Homoserine <=> L-Aspartate 4-semialdehyde. L-Homoserine + NADP+ <=> L-Aspartate 4-semialdehyde + NADPH + H+ (R01775, EC 1.1.1.3). Catalysed by homoserine dehydrogenase: Oter_2235.
* L-Homoserine <=> O-Succinyl-L-homoserine. Succinyl-CoA + L-Homoserine <=> CoA + O-Succinyl-L-homoserine (R01777, EC 2.3.1.46). Catalysed by homoserine O-acetyltransferase/O-succinyltransferase: Oter_1470.
* Pectin <=> Pectate. Pectin + n H2O <=> n Methanol + Pectate (R02362, EC 3.1.1.11). Catalysed by pectinesterase: Oter_4090, Oter_4273.
* L-Rhamnose <=> L-Rhamnulose (R02437, EC 5.3.1.14). Catalysed by L-rhamnose isomerase: Oter_1301.
* L-Rhamnulose <=> L-Rhamnulose 1-phosphate. ATP + L-Rhamnulose <=> ADP + L-Rhamnulose 1-phosphate (R03014, EC 2.7.1.5). Catalysed by rhamnulokinase: Oter_1300.
* (S)-Lactate <=> Pyruvate. (S)-Lactate + NAD+ <=> Pyruvate + NADH + H+ (R00703, EC 1.1.1.27). Catalysed by L-lactate dehydrogenase: Oter_1299.
* epsilon-Caprolactone <=> 6-Hydroxyhexanoic acid. epsilon-Caprolactone + H2O <=> 6-Hydroxyhexanoic acid (R03751, EC 3.1.1.17). Catalysed by gluconolactonase: Oter_3295, Oter_4181.
* N-Succinyl-LL-2,6-diaminoheptanedioate <=> LL-2,6-Diaminoheptanedioate. N-Succinyl-LL-2,6-diaminoheptanedioate + H2O <=> Succinate + LL-2,6-Diaminoheptanedioate (R02734, EC 3.5.1.18). Catalysed by succinyl-diaminopimelate desuccinylase: Oter_0847.
* LL-2,6-Diaminoheptanedioate <=> meso-2,6-Diaminoheptanedioate (R02735, EC 5.1.1.7). Catalysed by diaminopimelate epimerase: Oter_3880.
* meso-2,6-Diaminoheptanedioate <=> L-Lysine. meso-2,6-Diaminoheptanedioate <=> L-Lysine + CO2 (R00451, EC 4.1.1.20). Catalysed by diaminopimelate decarboxylase: Oter_0666.
* L-Fuculose 1-phosphate <=> (S)-Lactaldehyde + Glycerone phosphate. L-Fuculose 1-phosphate <=> Glycerone phosphate + (S)-Lactaldehyde (R02262, EC 4.1.2.17). Catalysed by L-fuculose-phosphate aldolase: Oter_1298, Oter_1302.
* D-Fructose <=> D-Fructose 1-phosphate. Protein N(pi)-phospho-L-histidine + D-Fructose <=> Protein histidine + D-Fructose 1-phosphate (R03232, EC 2.7.1.202). Catalysed by fructose PTS system EIIA component: Oter_2542.
* D-Allose 6-phosphate <=> D-Allulose 6-phosphate (R09030, EC 5.3.1.6). Catalysed by ribose 5-phosphate isomerase B: Oter_4198.
* 2,3,4,5-Tetrahydrodipicolinate <=> (2S,4S)-4-Hydroxy-2,3,4,5-tetrahydrodipicolinate. 2,3,4,5-Tetrahydrodipicolinate + NAD+ + H2O <=> (2S,4S)-4-Hydroxy-2,3,4,5-tetrahydrodipicolinate + NADH + H+ (R04198, EC 1.17.1.8). Catalysed by 4-hydroxy-tetrahydrodipicolinate reductase: Oter_3190.
* 2,3,4,5-Tetrahydrodipicolinate <=> (2S,4S)-4-Hydroxy-2,3,4,5-tetrahydrodipicolinate. 2,3,4,5-Tetrahydrodipicolinate + NADP+ + H2O <=> (2S,4S)-4-Hydroxy-2,3,4,5-tetrahydrodipicolinate + NADPH + H+ (R04199, EC 1.17.1.8). Catalysed by 4-hydroxy-tetrahydrodipicolinate reductase: Oter_3190.
* N-Succinyl-LL-2,6-diaminoheptanedioate <=> N-Succinyl-2-L-amino-6-oxoheptanedioate. N-Succinyl-LL-2,6-diaminoheptanedioate + 2-Oxoglutarate <=> N-Succinyl-2-L-amino-6-oxoheptanedioate + L-Glutamate (R04475, EC 2.6.1.17). Catalysed by acetylornithine/N-succinyldiaminopimelate aminotransferase: Oter_0690.
* 3-Sulfocatechol <=> 2-Hydroxymuconate. 3-Sulfocatechol + Oxygen + H2O <=> 2-Hydroxymuconate + Sulfite (R07795, EC 1.13.11.2). Catalysed by catechol 2,3-dioxygenase: Oter_2282.
* Chloroacetaldehyde <=> Chloroacetic acid. Chloroacetaldehyde + NAD+ + H2O <=> Chloroacetic acid + NADH + H+ (R05286, EC 1.2.1.3). Catalysed by aldehyde dehydrogenase (NAD+): Oter_1695.
* trans-3-Chloroallyl aldehyde <=> trans-3-Chloroacrylic acid. trans-3-Chloroallyl aldehyde + H2O <=> trans-3-Chloroacrylic acid + 2 H+ (R05237, EC 1.2.1.3). Catalysed by aldehyde dehydrogenase (NAD+): Oter_1695.
* cis-3-Chloroallyl aldehyde <=> cis-3-Chloroacrylic acid. cis-3-Chloroallyl aldehyde + H2O <=> cis-3-Chloroacrylic acid + 2 H+ (R05238, EC 1.2.1.3). Catalysed by aldehyde dehydrogenase (NAD+): Oter_1695.
* 3-Vinylcatechol <=> 2-Hydroxy-6-oxoocta-2,4,7-trienoate. 3-Vinylcatechol + Oxygen <=> 2-Hydroxy-6-oxoocta-2,4,7-trienoate (R05404, EC 1.13.11.2). Catalysed by catechol 2,3-dioxygenase: Oter_2282.
* Phenylpropanoate <=> cis-3-(Carboxy-ethyl)-3,5-cyclo-hexadiene-1,2-diol. Phenylpropanoate + Oxygen + NADH + H+ <=> cis-3-(Carboxy-ethyl)-3,5-cyclo-hexadiene-1,2-diol + NAD+ (R06782, EC 1.14.12.19). Catalysed by 3-phenylpropionate/trans-cinnamate dioxygenase ferredoxin reductase component: Oter_2142.
* 4-Chlorocatechol <=> 5-Chloro-2-hydroxymuconic semialdehyde. 4-Chlorocatechol + Oxygen <=> 5-Chloro-2-hydroxymuconic semialdehyde (R05406, EC 1.13.11.2). Catalysed by catechol 2,3-dioxygenase: Oter_2282.
* D-Mannonate <=> 2-Dehydro-3-deoxy-D-gluconate. D-Mannonate <=> 2-Dehydro-3-deoxy-D-gluconate + H2O (R05606, EC 4.2.1.8). Catalysed by mannonate dehydratase: Oter_4342.
* L-Fucono-1,5-lactone <=> L-Fuconate. L-Fucono-1,5-lactone + H2O <=> L-Fuconate (R10689, EC 3.1.1.120). Catalysed by L-fucono-1,5-lactonase: Oter_1423.

Other genes on the map:
* Oter_4263: 4-deoxy-L-threo-5-hexosulose-uronate ketol-isomerase [K01815; EC 5.3.1.17]
* Oter_2041: Cupin 2 conserved barrel domain protein [K26933; EC 4.2.99.25]

Name of this pathway: Microbial metabolism in diverse environments - Opitutus terrae
KEGG pathway ote01120

Modules complete in this genome:
* Pentose phosphate pathway (Pentose phosphate cycle) (M00004)
* Pentose phosphate pathway, oxidative phase, glucose-6P => ribulose-5P (M00006)
* Pentose phosphate pathway, non-oxidative phase, fructose-6P => ribose-5P (M00007)
* Assimilatory sulfate reduction, sulfate => H2S (M00176)
* Phosphate acetyltransferase-acetate kinase pathway, acetyl-CoA => acetate (M00579)
* CAM (Crassulacean acid metabolism), light (M00169)
